universal_model_io (krotlkpt/D_glgC_FBA): tRNA charging
Organism: an organism or community that the file does not name
37 reactions.
The model file names no subsystems; reactions are grouped by the subsystem or pathway that their identifiers have in BiGG, VMH, KEGG or MetaCyc, so a group may be only a fragment of its pathway.

1. Alanyl-tRNA synthetase (ALATRS), EC 6.1.1.7
   L-Alanine + ATP C10H12N5O13P3 + TRNA(Ala) -> L-Alanyl-tRNA(Ala) + AMP C10H12N5O7P + Diphosphate  (cytosol)

2. Arginyl-tRNA synthetase (ARGTRS), EC 6.1.1.19
   L-Arginine + ATP C10H12N5O13P3 + TRNA(Arg) -> AMP C10H12N5O7P + L-Arginyl-tRNA(Arg) + Diphosphate  (cytosol)

3. Aspartyl-tRNA synthetase (ASPTRS), EC 6.1.1.12, 6.1.1.23
   L-Aspartate + ATP C10H12N5O13P3 + TRNA(Asp) -> AMP C10H12N5O7P + L-Aspartyl-tRNA(Asp) + Diphosphate  (cytosol)

4. Cysteinyl-tRNA synthetase (CYSTRS), EC 6.1.1.15, 6.1.1.16
   ATP C10H12N5O13P3 + L-Cysteine + TRNA(Cys) -> AMP C10H12N5O7P + L-Cysteinyl-tRNA(Cys) + Diphosphate  (cytosol)

5. Leucyl-tRNA synthetase (LEUTRS), EC 6.1.1.4
   ATP C10H12N5O13P3 + L-Leucine + TRNA(Leu) -> AMP C10H12N5O7P + L-Leucyl-tRNA(Leu) + Diphosphate  (cytosol)

6. Lysyl-tRNA synthetase (LYSTRS), EC 6.1.1.6
   ATP C10H12N5O13P3 + L-Lysine + TRNA(Lys) -> AMP C10H12N5O7P + L-Lysine-tRNA (Lys) + Diphosphate  (cytosol)

7. Methionyl-tRNA synthetase (METTRS), EC 6.1.1.10
   ATP C10H12N5O13P3 + L-Methionine + TRNA(Met) -> AMP C10H12N5O7P + L-Methionyl-tRNA (Met) + Diphosphate  (cytosol)

8. Methionyl-tRNA formyltransferase (FMETTRS), EC 2.1.2.9
   10-Formyltetrahydrofolate + L-Methionyl-tRNA (Met) -> N-Formylmethionyl-tRNA + H+ + 5,6,7,8-Tetrahydrofolate  (cytosol)

9. Threonyl-tRNA synthetase (THRTRS), EC 6.1.1.3
   ATP C10H12N5O13P3 + L-Threonine + TRNA(Thr) -> AMP C10H12N5O7P + Diphosphate + L-Threonyl-tRNA(Thr)  (cytosol)

10. Tryptophanyl-tRNA synthetase (TRPTRS), EC 6.1.1.2
   ATP C10H12N5O13P3 + TRNA(Trp) + L-Tryptophan -> AMP C10H12N5O7P + Diphosphate + L-Tryptophanyl-tRNA(Trp)  (cytosol)

11. Valyl-tRNA synthetase (VALTRS), EC 6.1.1.9
   ATP C10H12N5O13P3 + TRNA(Val) + L-Valine -> AMP C10H12N5O7P + Diphosphate + L-Valyl-tRNA(Val)  (cytosol)

12. Isoleucyl tRNA synthetase  mitochondrial (ILETRSm), EC 6.1.1.5
   ATP C10H12N5O13P3 + L-Isoleucine + TRNA(Ile) -> AMP C10H12N5O7P + L-Isoleucyl-tRNA(Ile) + Diphosphate  (mitochondrion)

13. Lysyl tRNA synthetase  mitochondrial (LYSTRSm), EC 6.1.1.6
   ATP C10H12N5O13P3 + L-Lysine + TRNA(Lys) -> AMP C10H12N5O7P + L-Lysine-tRNA (Lys) + Diphosphate  (mitochondrion)

14. Methionyl tRNA synthetase  mitochondrial (METTRSm), EC 6.1.1.10
   ATP C10H12N5O13P3 + L-Methionine + TRNA(Met) -> AMP C10H12N5O7P + L-Methionyl-tRNA (Met) + Diphosphate  (mitochondrion)

15. Methionyl tRNA formyltransferase  mitochondrial (FMETTRSm), EC 2.1.2.9
   10-Formyltetrahydrofolate + L-Methionyl-tRNA (Met) -> N-Formylmethionyl-tRNA + H+ + 5,6,7,8-Tetrahydrofolate  (mitochondrion)

16. Threonyl tRNA synthetase  mitochondrial (THRTRSm), EC 6.1.1.3
   ATP C10H12N5O13P3 + L-Threonine + TRNA(Thr) -> AMP C10H12N5O7P + Diphosphate + L-Threonyl-tRNA(Thr)  (mitochondrion)

17. Tyrosyl tRNA synthetase  mitochondrial (TYRTRSm), EC 6.1.1.1
   ATP C10H12N5O13P3 + TRNA(Tyr) + L-Tyrosine -> AMP C10H12N5O7P + Diphosphate + L-Tyrosyl-tRNA(Tyr)  (mitochondrion)

18. Valyl tRNA synthetase  mitochondrial (VALTRSm), EC 6.1.1.9
   ATP C10H12N5O13P3 + TRNA(Val) + L-Valine -> AMP C10H12N5O7P + Diphosphate + L-Valyl-tRNA(Val)  (mitochondrion)

19. Asparaginyl tRNA synthetase (ASNTRS_1), EC 6.1.1.22
   L-Asparagine + ATP C10H12N5O13P3 + TRNA Asn C10H17O10PR2 -> AMP C10H12N5O7P + L-Asparaginyl-tRNA(Asn) + H+ + Diphosphate  (cytosol)

20. Asparaginyl-tRNA synthetase (ASNTRS), EC 6.1.1.22
   L-Asparagine + ATP C10H12N5O13P3 + TRNA Asn C10H17O10PR2 -> AMP C10H12N5O7P + L-Asparaginyl-tRNA(Asn) + Diphosphate  (cytosol)

21. Glutaminyl-tRNA synthetase (GLNTRS), EC 6.1.1.18
   ATP C10H12N5O13P3 + L-Glutamine + TRNA(Gln) -> AMP C10H12N5O7P + L-Glutaminyl-tRNA(Gln) + Diphosphate  (cytosol)

22. Glycyl-tRNA synthetase (GLYTRS), EC 6.1.1.14
   ATP C10H12N5O13P3 + Glycine + TRNA(Gly) -> AMP C10H12N5O7P + Glycyl-tRNA(Gly) + Diphosphate  (cytosol)

23. Histidyl-tRNA synthetase (HISTRS), EC 6.1.1.21
   ATP C10H12N5O13P3 + L-Histidine + TRNA(His) -> AMP C10H12N5O7P + L-Histidyl-tRNA(His) + Diphosphate  (cytosol)

24. Isoleucyl-tRNA synthetase (ILETRS), EC 6.1.1.5
   ATP C10H12N5O13P3 + L-Isoleucine + TRNA(Ile) -> AMP C10H12N5O7P + L-Isoleucyl-tRNA(Ile) + Diphosphate  (cytosol)

25. Phenylalanyl-tRNA synthetase (PHETRS), EC 6.1.1.20
   ATP C10H12N5O13P3 + L-Phenylalanine + TRNA(Phe) -> AMP C10H12N5O7P + L-Phenylalanyl-tRNA(Phe) + Diphosphate  (cytosol)

26. Prolyl-tRNA synthetase (PROTRS), EC 6.1.1.15
   ATP C10H12N5O13P3 + L-Proline + TRNA(Pro) -> AMP C10H12N5O7P + Diphosphate + L-Prolyl-tRNA(Pro)  (cytosol)

27. Seryl-tRNA synthetase (SERTRS), EC 6.1.1.11
   ATP C10H12N5O13P3 + L-Serine + TRNA(Ser) -> AMP C10H12N5O7P + Diphosphate + L-Seryl-tRNA(Ser)  (cytosol)

28. Seryl-tRNA synthetase (selenocystein) (SERTRS2), EC 6.1.1.11
   ATP C10H12N5O13P3 + L-Serine + TRNA(SeCys) -> AMP C10H12N5O7P + Diphosphate + L-Seryl-tRNA(Sec)  (cytosol)

29. Selenocysteine synthase (SELCYSS), EC 2.9.1.1
   Selenophosphate + L-Seryl-tRNA(Sec) -> H+ + Phosphate + L-Selenocysteinyl-tRNA(Sec)  (cytosol)

30. Tyrosyl-tRNA synthetase (TYRTRS), EC 6.1.1.1
   ATP C10H12N5O13P3 + TRNA(Tyr) + L-Tyrosine -> AMP C10H12N5O7P + Diphosphate + L-Tyrosyl-tRNA(Tyr)  (cytosol)

31. Arginyl tRNA synthetase  mitochondrial (ARGTRSm), EC 6.1.1.19
   L-Arginine + ATP C10H12N5O13P3 + TRNA(Arg) -> AMP C10H12N5O7P + L-Arginyl-tRNA(Arg) + Diphosphate  (mitochondrion)

32. Asparaginyl tRNA synthetase  miotchondrial (ASNTRSm), EC 6.1.1.22
   L-Asparagine + ATP C10H12N5O13P3 + TRNA Asn C10H17O10PR2 -> AMP C10H12N5O7P + L-Asparaginyl-tRNA(Asn) + Diphosphate  (mitochondrion)

33. Aspartyl tRNA synthetase  mitochondrial (ASPTRSm), EC 6.1.1.12, 6.1.1.23
   L-Aspartate + ATP C10H12N5O13P3 + TRNA(Asp) -> AMP C10H12N5O7P + L-Aspartyl-tRNA(Asp) + Diphosphate  (mitochondrion)

34. Histidyl tRNA synthetase  mitochondrial (HISTRSm), EC 6.1.1.21
   ATP C10H12N5O13P3 + L-Histidine + TRNA(His) -> AMP C10H12N5O7P + L-Histidyl-tRNA(His) + Diphosphate  (mitochondrion)

35. Leucyl tRNA synthetase  mitochondrial (LEUTRSm), EC 6.1.1.4
   ATP C10H12N5O13P3 + L-Leucine + TRNA(Leu) -> AMP C10H12N5O7P + L-Leucyl-tRNA(Leu) + Diphosphate  (mitochondrion)

36. Phenylalanyl tRNA synthetase  mitochondrial (PHETRSm), EC 6.1.1.20
   ATP C10H12N5O13P3 + L-Phenylalanine + TRNA(Phe) -> AMP C10H12N5O7P + L-Phenylalanyl-tRNA(Phe) + Diphosphate  (mitochondrion)

37. Tryptophanyl tRNA synthetase  mitochondrial (TRPTRSm), EC 6.1.1.2
   ATP C10H12N5O13P3 + TRNA(Trp) + L-Tryptophan -> AMP C10H12N5O7P + Diphosphate + L-Tryptophanyl-tRNA(Trp)  (mitochondrion)